One subsystem of SRR9222076.asm1 (Gibbons-Lab/2021_microbiome_course_data), a genome-scale metabolic model of an organism or community that the file does not name: 8 reactions and 2 genes.
The model file names no subsystems; reactions are grouped by the subsystem or pathway that their identifiers have in BiGG, VMH, KEGG or MetaCyc, so a group may be only a fragment of its pathway.

reaction | equation | compartment | EC | gene rule | PMID
NADH hydratase | H2O + NADH => (R)-NADHX | cytosol | - | k141_183_31 (can also be spontaneous) | -
NADHX epimerase | Adenosine 5'-(3-{5-[(2S)-5-carbamoyl-2-hydroxy-3,4-dihydropyridin-1-yl]-5-deoxy-?-D-ribofuranosyl} dihydrogen diphosphate) <=> (R)-NADHX | cytosol | - | k141_103_195 | -
NADH hydratase | H2O + NADH => Adenosine 5'-(3-{5-[(2S)-5-carbamoyl-2-hydroxy-3,4-dihydropyridin-1-yl]-5-deoxy-?-D-ribofuranosyl} dihydrogen diphosphate) | cytosol | - | k141_183_31 (can also be spontaneous) | -
NADHX dehydratase | ADP + Adenosine 5'-(3-{5-[(2S)-5-carbamoyl-2-hydroxy-3,4-dihydropyridin-1-yl]-5-deoxy-?-D-ribofuranosyl} dihydrogen diphosphate) => AMP + H+ + NADH + Phosphate | cytosol | - | k141_103_195 | -
NADPH hydratase | H2O + NADPH => (R)-NADPHX | cytosol | - | k141_183_31 (can also be spontaneous) | -
NADPHX epimerase | (R)-NADPHX <=> (S)-NADPHX | cytosol | - | k141_103_195 | -
NADPHX dehydratase | ADP + (S)-NADPHX => AMP + H+ + NADPH + Phosphate | cytosol | - | k141_103_195 | -
NADPH hydratase | H2O + NADPH => (S)-NADPHX | cytosol | - | k141_183_31 (can also be spontaneous) | -

Subsystem: Metabolite Repair